One subsystem of NP_bin_45_pep (JianfengLiu1/Biohydrogen_GEMs_iMeta), a genome-scale metabolic model of an organism or community that the file does not name: 3 reactions and 3 genes.
The model file names no subsystems; reactions are grouped by the subsystem or pathway that their identifiers have in BiGG, VMH, KEGG or MetaCyc, so a group may be only a fragment of its pathway.

- Formate + NADP+ → CO2 + NADPH in the cytosol. FORMATE-DEHYDROGENASE-NADP+-RXN, no gene assigned.
- 4.5 H+ [cytosol] + NADH [cytosol] + Ubiquinone-8 [cytosol] → 3.5 H+ [extracellular space] + NAD+ [cytosol] + Ubiquinol-8 [cytosol]. NADH dehydrogenase (ubiquinone-8 & 3.5 protons) (EC 1.6.5.3), encoded by NP_bin_45_GM001817 and NP_bin_45_GM001818.
- H+ + NADPH + Succinyl-CoA ⇌ CoA + NADP+ + Succinic semialdehyde in the cytosol. Succinyl-coA reductase (NADPH) (EC 1.2.1.76), encoded by NP_bin_45_GM000267.

Subsystem: Oxidoreduction of electron transfer metabolites